# Other types of O-glycan biosynthesis - Pseudarthrobacter sp. L1SW
KEGG pathway psls00514
Organism: Pseudarthrobacter sp. L1SW (Prokaryotes > Bacteria > Actinomycetota > Pseudarthrobacter)
Genes are placed on KEGG's reference pathway by orthology. The organism may not use every step.
Only part of this genome's gene assignments is listed here.
Class: Metabolism > Glycan biosynthesis and metabolism

O-linked glycosylation is the attachment of monosaccharides to the hydroxyl groups of amino acids, mostly serine and threonine, and is found in eukaryotes, archaea and bacteria. O-glycans exhibit diverse types of modifications where the innermost monosaccharide is N-acetylgalactosamine (map00512), mannose in mammals (map00515), and others (this map) including N-acetylglucosamine, fucose, glucose, galactose, mannose in yeast and arabinose in plants.

Reactions:
* Dolichyl phosphate D-mannose + [Protein]-L-serine <=> Dolichyl phosphate + G13027 (R07620, EC 2.4.1.109). Catalysed by dolichyl-phosphate-mannose-protein mannosyltransferase: KTR40_05885.
